LF_bin_27_pep (JianfengLiu1/Biohydrogen_GEMs_iMeta), a genome-scale metabolic model of an organism or community that the file does not name: subsystems with one or two reactions
The model file names no subsystems; reactions are grouped by the subsystem or pathway that their identifiers have in BiGG, VMH, KEGG or MetaCyc, so a group may be only a fragment of its pathway.

Glycolysis
1. Dehydrogluconokinase, EC 2.7.1.13
   2-Dehydro-D-gluconate + ATP + 2 H+ => 6-Phospho-2-dehydro-D-gluconate + ADP  (cytosol)
   Genes: LF_bin_27_GM001888
2. Phosphogluconate 2 dehydrogenase, EC 1.1.1.43
   6-Phospho-2-dehydro-D-gluconate + NADPH <=> 6-Phospho-D-gluconate + 2 H+ + NADP+  (cytosol)
   Genes: LF_bin_27_GM000975

Alternate Carbon, Butanediol Metabolism
1. Acetoin dehydrogenase
   R Acetoin + CoA + NAD+ => Acetaldehyde + Acetyl-CoA + H+ + NADH  (cytosol)
   Genes: LF_bin_27_GM001221

Nucleotides
1. Adenylate kinase (d form)
   DAMP + DATP <=> 2 DADP  (cytosol)
   Genes: LF_bin_27_GM001938

Glycerolipid metabolism
1. Alcohol dehydrogenase  glycerol  NADP, EC 1.1.1.2, 1.1.1.21, 1.1.1.372, 1.1.1.72
   D-Glyceraldehyde + H+ + NADPH <=> Glycerol + NADP+  (cytosol)
   Genes: LF_bin_27_GM001004

Ubiquinone and other terpenoid-quinone biosynthesis
1. AMMQLT8_2
   2-Demethylmenaquinol 8 + S-Adenosyl-L-methionine => S-Adenosyl-L-homocysteine + 3 H+ + Menaquinone 8  (cytosol)

Carbohydrates and related molecules
1. Beta glucosidase  cellobiose, EC 3.2.1.21, 3.2.1.74
   Cellobiose + H2O => 2 D-Glucose  (extracellular space)
   Genes: LF_bin_27_GM001621
2. Inositol catabolic reactions  lumped
   2-Inosose + ATP => ADP + Dihydroxyacetone phosphate + 2 H+ + Malonate semialdehyde  (cytosol)
   Genes: LF_bin_27_GM001888

Lysine degradation
1. BUTCT2
   Acetoacetate + Butanoyl-CoA => Acetoacetyl-CoA + Butyrate (n-C4:0)  (cytosol)
   Genes: LF_bin_27_GM001981 and LF_bin_27_GM001982

Cellulose Metabolism
1. Celluase
   Cellulose (n=4 repeating units) + H2O => 2 Cellobiose  (cytosol)
2. Celluase
   Cellulose (n=6 repeating units) + 2 H2O => 3 Cellobiose  (cytosol)

Glyoxylate and dicarboxylate metabolism
1. 2-dehydro-3-deoxy-phosphogluconate aldolase, EC 4.1.3.16, 4.1.3.42
   4 Hydroxy 2 oxoglutarate <=> Glyoxylate + Pyruvate  (cytosol)
   Genes: LF_bin_27_GM001623 and LF_bin_27_GM001844

Energy Metabolism
1. Menaquinone:FAD oxidoreductase
   FADH2 + Menaquinone 8 => FAD + Menaquinol 8  (cytosol)
   Genes: LF_bin_27_GM000901
2. NAD:FAD oxidoreductase
   FADH2 + Ferredoxin (reduced form 4:2) + 2 NAD+ <=> FAD + Ferredoxin (oxidized form 4:2) + 2 NADH  (cytosol)

Formaldehyde Metabolism
1. Formaldehyde dismutase
   2 Formaldehyde + H2O => Formate + H+ + Methanol  (cytosol)

Fatty Acid Metabolism
1. Fatty acid oxidation (octadecanoate)
   ATP + 9 CoA + 8 FAD + 8 H2O + 8 NAD+ + Octadecanoate (n-C18:0) => 9 Acetyl-CoA + AMP + 8 FADH2 + 8 H+ + 8 NADH + Diphosphate  (cytosol)

Iron uptake and metabolism
1. Ferripyoverdine complex formation  P putida KT2440 specific
   Iron (Fe3+) + Pyoverdine P putida specific <=> Ferrypyoverdine P putida KT2440 specific  (extracellular space)
   Genes: none (spontaneous)

Glycine, serine and threonine metabolism
1. Glycine-cleavage complex, EC 1.4.4.2
   Glycine + H+ + Lipoylprotein S2X => S Aminomethyldihydrolipoylprotein CH6NS2X + CO2  (cytosol)
   Genes: LF_bin_27_GM001331 or (LF_bin_27_GM001330 and LF_bin_27_GM001331)
2. Serine racemase, EC 5.1.1.10, 5.1.1.18
   L-Serine <=> D-Serine  (cytosol)
   Genes: LF_bin_27_GM002052

One carbon pool by folate
1. Glycine cleavage complex, EC 2.1.2.10
   S Aminomethyldihydrolipoylprotein CH6NS2X + 5,6,7,8-Tetrahydrofolate => Dihydrolipolprotein H2S2X + 5,10-Methylenetetrahydrofolate + Ammonium  (cytosol)
   Genes: LF_bin_27_GM001329 or LF_bin_27_GM001331

Glutathione metabolism
1. Glutathione peroxidase, EC 1.11.1.9
   2 Reduced glutathione + Hydrogen peroxide => Oxidized glutathione + 2 H2O  (extracellular space)
   Genes: LF_bin_27_GM000985

Nitrite metabolism
1. Hydroxylamine reductase, EC 1.7.1.10, 1.7.99.1
   2 H+ + Hydroxylamine + NADH <=> H2O + NAD+ + Ammonium  (cytosol)
   Genes: LF_bin_27_GM001040

Sulfite metabolism
1. 3-Mercaptopyruvate:Cyanide Sulfurtransferase
   Mercaptopyruvate + Sulfite => Pyruvate + Thiosulfate  (cytosol)

Laminarine Metabolism
1. Laminaribiase
   H2O + Laminaribiose => 2 D-Glucose  (cytosol)

Cysteine and methionine metabolism
1. METRR
   L-Methionine <=> D-Methionine  (cytosol)
   Genes: LF_bin_27_GM002052

Alanine, aspartate and glutamate metabolism
1. 3-Aminopropanoate 2-oxoglutarate aminotransferase
   2-Oxoglutarate + Beta-Alanine <=> L-Glutamate + Malonate semialdehyde  (cytosol)
2. MSADC
   H+ + Malonate semialdehyde <=> Acetaldehyde + CO2  (cytosol)

Oxidoreduction of electron transfer metabolites
1. NADH dehydrogenase (ubiquinone-8 & 3.5 protons), EC 1.6.5.3
   4.5 H+ [cytosol] + NADH [cytosol] + Ubiquinone-8 [cytosol] => 3.5 H+ [extracellular space] + NAD+ [cytosol] + Ubiquinol-8 [cytosol]
   Genes: LF_bin_27_GM001579

beta-Alanine metabolism
1. Nalpha-(beta-alanyl)-L-histidine hydrolase IR
   L-Carnosine + H2O => Beta-Alanine + L-Histidine  (cytosol)
   Genes: LF_bin_27_GM000429

Other
1. Ammomnium proton dissociation
   H+ + Ammonia <=> Ammonium  (cytosol)
   Genes: none (spontaneous)

Biomass and maintenance functions
1. Nucleoside-triphosphatase (ATP), EC 3.6.1.15, 3.6.1.3, 3.6.1.5, 3.6.1.8, 3.6.3.1, 3.6.3.10, 3.6.3.11, 3.6.3.12, 3.6.3.14, 3.6.3.15, 3.6.3.16, 3.6.3.17, 3.6.3.18, 3.6.3.19, 3.6.3.2, 3.6.3.20, 3.6.3.21, 3.6.3.22, 3.6.3.23, 3.6.3.24, 3.6.3.25, 3.6.3.26, 3.6.3.27, 3.6.3.28, 3.6.3.29, 3.6.3.3, 3.6.3.30, 3.6.3.31, 3.6.3.32, 3.6.3.33, 3.6.3.34, 3.6.3.35, 3.6.3.36, 3.6.3.37, 3.6.3.38, 3.6.3.39, 3.6.3.4, 3.6.3.40, 3.6.3.41, 3.6.3.42, 3.6.3.43, 3.6.3.44, 3.6.3.46, 3.6.3.47, 3.6.3.48, 3.6.3.49, 3.6.3.5, 3.6.3.50, 3.6.3.51, 3.6.3.52, 3.6.3.53, 3.6.3.54, 3.6.3.6, 3.6.3.7, 3.6.3.8, 3.6.3.9, 3.6.4.1, 3.6.4.10, 3.6.4.11, 3.6.4.12, 3.6.4.13, 3.6.4.2, 3.6.4.3, 3.6.4.4, 3.6.4.5, 3.6.4.6, 3.6.4.7, 3.6.4.8, 3.6.4.9
   ATP + H2O => ADP + H+ + Phosphate  (cytosol)
   Genes: LF_bin_27_GM000661 or LF_bin_27_GM001413
2. ATP maintenance requirement, EC 3.6.1.15, 3.6.1.3, 3.6.1.5
   ATP + H2O => ADP + H+ + Phosphate  (cytosol)

Valine, leucine and isoleucine degradation
1. 2-oxoisovalerate dehydrogenase (acylating; 4-methyl-2-oxopentaoate), EC 1.2.1.25
   4-Methyl-2-oxopentanoate + CoA + NAD+ <=> CO2 + Isovaleryl-CoA + NADH  (cytosol)
   Genes: LF_bin_27_GM001221
2. 2-oxoisovalerate dehydrogenase (acylating; 3-methyl-2-oxobutanoate), EC 1.2.1.25
   3-Methyl-2-oxobutanoate + CoA + NAD+ => CO2 + Isobutyryl-CoA + NADH  (cytosol)
   Genes: LF_bin_27_GM001221

TCA cycle
1. Pyruvate carboxylase, EC 6.4.1.1
   ATP + Bicarbonate + Pyruvate => ADP + H+ + Oxaloacetate + Phosphate  (cytosol)
   Genes: LF_bin_27_GM001844

Translation
1. Pseudouridylate synthase
   Alpha-D-Ribose 5-phosphate + Uracil => H2O + Pseudouridine 5 phosphate  (cytosol)

Raffinose Metabolism
1. Raffinose hydrolyzing enzyme, EC 3.2.1.26
   H2O + Raffinose => D-Fructose + Melibiose  (cytosol)

Glycogen and sucrose metabolism
1. Sucrose phosphate synthase, EC 2.4.1.14
   D-Fructose 6-phosphate + UDPglucose => H+ + Sucrose 6-phosphate + UDP  (cytosol)
   Genes: LF_bin_27_GM000949

Thiamine metabolism
1. Thiamine diphosphokinase, EC 2.7.6.2
   ATP + Thiamin => AMP + H+ + Thiamine diphosphate  (cytosol)

Aminosugar metabolism
1. UDP-N-acetyl-D-glucosamine 2-epimerase (Hydrolysis), EC 3.2.1.183, 5.1.3.14, 5.1.3.7
   H2O + UDP-N-acetyl-D-glucosamine <=> N-Acetyl-D-mannosamine + H+ + UDP  (cytosol)
   Genes: LF_bin_27_GM000045

Amino sugar and nucleotide sugar metabolism
1. UAGHD
   H+ + NADH + UDP-N-acetyl-3-O-(1-carboxyvinyl)-D-glucosamine => NAD+ + UDP-N-acetylmuramate  (cytosol)

Peptidoglycan Metabolism
1. UDP-N-acetylglucosamine-N-acetylmuramyl-(pentapeptide)pyrophosphoryl-undecaprenol N-acetylglucosamine transferase, EC 2.4.1.227
   Undecaprenyl-diphospho-N-acetylmuramoyl-L-alanyl-gamma-D-glutamyl-L-lysyl-D-alanyl-D-alanine + UDP-N-acetyl-D-glucosamine => H+ + Undecaprenyl-diphospho-N-acetylmuramoyl-(N-acetylglucosamine)-L-alanyl-gamma-D-glutamyl-L-lysyl-D-alanyl-D-alanine + UDP  (cytosol)
   Genes: LF_bin_27_GM000643

Cell Wall/Membrane/Envelope Metabolism
1. UDP-N-acetylglucosamine-N-acetylmuramyl-(pentapeptide)pyrophosphoryl-undecaprenol N-acetylglucosamine transferase
   Undecaprenyl-diphospho-N-acetylmuramoyl-L-alanyl-gamma-D-glutamyl-L-lysyl-D-alanyl-D-alanine + UDP-N-acetyl-D-glucosamine <=> Undecaprenyl-diphospho-N-acetylmuramoyl-(N-acetylglucosamine)-L-alanyl-gamma-D-glutamyl-L-lysyl-D-alanyl-D-alanine + UDP + H+  (cytosol)

Xylan Metabolism
1. Xylanase (endo-acting) (extracellular)
   H2O + Xylan (8 backbone units, 2 glcur side chain) => 2 Xylan (4 backbone units, 1 glcur side chain)  (extracellular space)
   Genes: LF_bin_27_GM000770

Channel-type facilitator
1. Cation Diffusion Facilitator (Cdf) Tcdb:2.A.4.2.3
   Zinc [extracellular space] => Zinc [cytosol]
   Genes: LF_bin_27_GM000385 or LF_bin_27_GM000925 or LF_bin_27_GM001089 or LF_bin_27_GM001798

Vitamins and Cofactor Biosynthesis
1. 5-hydroxybenzimidazole synthase
   5-amino-1-(5-phospho-D-ribosyl)imidazole => 5-hydroxybenzimidazole + Formate + Ammonium + Phosphate  (cytosol)
2. 5-hydroxybenzimidazole methyltransferase
   5-hydroxybenzimidazole + 2 S-Adenosyl-L-methionine + NADPH => 5,6-Dimethylbenzimidazole + 2 S-Adenosyl-L-homocysteine + H2O + H+ + NADP+  (cytosol)

Purine metabolism (De novo)
1. Phosphoribosylaminoimidazole carboxylase  ATP dependent
   5-amino-1-(5-phospho-D-ribosyl)imidazole + ATP + CO2 + H2O => 5-amino-1-(5-phospho-D-ribosyl)imidazole-4-carboxylate + ADP + 2 H+ + Phosphate  (cytosol)

Phenylalanine, tyrosine and tryptophan biosynthesis
1. Anthranilate synthase 2, EC 4.1.3.27
   Chorismate + Ammonium => Anthranilate + H2O + H+ + Pyruvate  (cytosol)

Wood Ljungadhl Pathway
1. 5,10-methylenetetrahydrofolate reductase (Ferredoxin) Electron bifurcating
   Ferredoxin (oxidized form 4:2) + H+ + 5,10-Methylenetetrahydrofolate + 2 NADH <=> 5-Methyltetrahydrofolate + Ferredoxin (reduced form 4:2) + 2 NAD+  (cytosol)

Arginine and proline metabolism;Urea cycle and metabolism of amino groups
1. Argininosuccinate synthase, EC 6.3.4.5
   L-Aspartate + ATP + L-Citrulline => AMP + N(omega)-(L-Arginino)succinate + 2 H+ + Diphosphate  (cytosol)

Riboflavin metabolism
1. Dimethylbenzimidazole-riboflavin conversion
   5,6-Dimethylbenzimidazole + H2O + Ammonium + Nicotinate D-ribonucleotide + 3 O2 => 3 Formate + 5 H+ + Phosphate + Riboflavin C17H20N4O6  (cytosol)

Valine, leucine and isoleucine biosynthesis
1. IP3DH
   3-Carboxy-3-hydroxy-4-methylpentanoate => 3-Carboxy-2-hydroxy-4-methylpentanoate + H2O  (cytosol)

Cofactor and Prosthetic Group Biosynthesis, Thiamine Metabolism
1. 4 hydroxy benzyl alcohol dehydrogenase
   4-Hydroxy-benzyl alcohol + NAD+ <=> 4-Hydroxybenzaldehyde + H+ + NADH  (cytosol)

Nicotinate and nicotinamide metabolism
1. L-aspartate oxidase, EC 1.4.1.21
   L-Aspartate + NAD+ => 2 H+ + Iminoaspartate + NADH  (cytosol)

Pyrimidine metabolism (De novo)
1. DHR_1
   N-Carbamoyl-L-aspartate + H+ <=> (S)-Dihydroorotate + H2O  (cytosol)